Amino acids and related molecules in Pseudomonas aeruginosa PAO1
Subsystem of EMBL GEMs Pseudomonas aeruginosa PAO1, a genome-scale metabolic model of Pseudomonas aeruginosa PAO1. It holds 4 reactions and 3 genes.
The model file names no subsystems; reactions are grouped by the subsystem or pathway that their identifiers have in BiGG, VMH, KEGG or MetaCyc, so a group may be only a fragment of its pathway.

- L-Glutamine + 5-[(5-phospho-1-deoxyribulos-1-ylamino)methylideneamino]-1-(5-phosphoribosyl)imidazole-4-carboxamide → 5-Amino-1-(5-Phospho-D-ribosyl)imidazole-4-carboxamide + D-erythro-1-(Imidazol-4-yl)glycerol 3-phosphate + L-Glutamate + 2 H+ in the cytosol. Imidazole glycerol 3 phosphate synthase (EC 2.4.2.-, 4.1.3.-, 4.3.2.), encoded by hisF2 [NP_251841_1].
- L-Glutamate + 3-(Imidazol-4-yl)-2-oxopropyl phosphate → 2-Oxoglutarate + H+ + L-Histidinol phosphate in the cytosol. Histidinol phosphate transaminase (EC 2.6.1.9), encoded by hisH2 [NP_251842_1] or hisC2 [NP_251855_1].
- H2O + S-Ribosyl-L-homocysteine → L-Homocysteine + D-Ribose in the cytosol. 5 deoxyribos 5 ylhomocysteinase (EC 4.4.1.21), no gene assigned.
- L-Cysteate → CO2 + Taurine in the cytosol. Sulfinoalanine decarboxylase (EC 4.1.1.15, 4.1.1.29), no gene assigned.